Pathway: Sphingolipid metabolism - Rhodococcus sp. WB9
KEGG pathway rhwb00600
Organism: Rhodococcus sp. WB9 (Prokaryotes > Bacteria > Actinomycetota > Rhodococcus)
Genes are placed on KEGG's reference pathway by orthology. The organism may not use every step.
Class: Metabolism > Lipid metabolism

Reactions:
Palmitoyl-CoA => 3-Dehydrosphinganine. Palmitoyl-CoA + L-Serine <=> 3-Dehydrosphinganine + CoA + CO2 (R01281, EC 2.3.1.50). Catalysed by serine palmitoyltransferase: FND50_31100.
N-Acylsphingosine => Sphingosine. N-Acylsphingosine + H2O <=> Fatty acid + Sphingosine (R01494, EC 3.5.1.23). Catalysed by neutral ceramidase: FND50_05055.
Dihydroceramide => Sphinganine. Dihydroceramide + H2O <=> Fatty acid + Sphinganine (R06518, EC 3.5.1.23). Catalysed by neutral ceramidase: FND50_05055.
Phytoceramide => Phytosphingosine. Phytoceramide + H2O <=> Fatty acid + Phytosphingosine (R06528, EC 3.5.1.23). Catalysed by neutral ceramidase: FND50_05055.
Digalactosylceramide => Galactosylceramide. Digalactosylceramide + H2O <=> Galactosylceramide + D-Galactose (R04019, EC 3.2.1.22). Catalysed by alpha-galactosidase: FND50_09775.
Sulfatide => Galactosylceramide. Sulfatide + H2O <=> Galactosylceramide + Sulfate (R04856, EC 3.1.6.1). Catalysed by arylsulfatase: FND50_04980.
alpha-D-Galactosyl-(1->4)-beta-D-galactosyl-(1->4)-beta-D-glucosyl-(1<->1)-ceramide => Lactosylceramide. alpha-D-Galactosyl-(1->4)-beta-D-galactosyl-(1->4)-beta-D-glucosyl-(1<->1)-ceramide + H2O <=> D-Galactose + Lactosylceramide (R03618, EC 3.2.1.22). Catalysed by alpha-galactosidase: FND50_09775.
